Cysteine and methionine metabolism - Salmonella enterica subsp. enterica serovar Thompson
KEGG pathway sene00270
Organism: Salmonella enterica subsp. enterica serovar Thompson (Prokaryotes > Bacteria > Enterobacteria > Salmonella)
Genes are placed on KEGG's reference pathway by orthology. The organism may not use every step.
Class: Metabolism > Amino acid metabolism

Cysteine and methionine are sulfur-containing amino acids. Cysteine is synthesized from serine through different pathways in different organism groups. In bacteria and plants, cysteine is converted from serine (via acetylserine) by transfer of hydrogen sulfide. In animals, methionine-derived homocysteine is used as sulfur source and its condensation product with serine (cystathionine) is converted to cysteine. Cysteine is metabolized to pyruvate in multiple routes. Methionine is an essential amino acid, which animals cannot synthesize. In bacteria and plants, methionine is synthesized from aspartate. S-Adenosylmethionine (SAM), synthesized from methionine and ATP, is a methyl group donor in many important transfer reactions including DNA methylation for regulation of gene expression. SAM may also be used to regenerate methionine in the methionine salvage pathway.

Methionine biosynthesis, aspartate => homoserine => methionine (module M00017, complete in this genome):
Step 1: L-Aspartate => 4-Phospho-L-aspartate. ATP + L-Aspartate <=> ADP + 4-Phospho-L-aspartate (R00480, EC 2.7.2.4). Catalysed by aspartate kinase: IA1_20540; bifunctional aspartokinase / homoserine dehydrogenase 1: thrA (IA1_00005); bifunctional aspartokinase / homoserine dehydrogenase 2: metL (IA1_19955).
Step 2: 4-Phospho-L-aspartate => L-Aspartate 4-semialdehyde. L-Aspartate 4-semialdehyde + Orthophosphate + NADP+ <=> 4-Phospho-L-aspartate + NADPH + H+ (R02291, EC 1.2.1.11). Catalysed by aspartate-semialdehyde dehydrogenase: IA1_17160.
Step 3: L-Aspartate 4-semialdehyde <=> L-Homoserine. L-Homoserine + NAD+ <=> L-Aspartate 4-semialdehyde + NADH + H+ (R01773, EC 1.1.1.3). Catalysed by bifunctional aspartokinase / homoserine dehydrogenase 1: thrA; bifunctional aspartokinase / homoserine dehydrogenase 2: metL. Alternatively: L-Homoserine + NADP+ <=> L-Aspartate 4-semialdehyde + NADPH + H+ (R01775, EC 1.1.1.3). Catalysed by bifunctional aspartokinase / homoserine dehydrogenase 1: thrA; bifunctional aspartokinase / homoserine dehydrogenase 2: metL.
Step 4: L-Homoserine <=> O-Succinyl-L-homoserine. Succinyl-CoA + L-Homoserine <=> CoA + O-Succinyl-L-homoserine (R01777, EC 2.3.1.46). Catalysed by homoserine O-succinyltransferase/O-acetyltransferase: IA1_20340.
Step 5: O-Succinyl-L-homoserine => L-Cystathionine. O-Succinyl-L-homoserine + L-Cysteine <=> L-Cystathionine + Succinate (R03260, EC 2.5.1.48). Catalysed by cystathionine gamma-synthase: IA1_19950.
Step 6: From the product of step 3: L-Homoserine => O-Phospho-L-homoserine. ATP + L-Homoserine <=> ADP + O-Phospho-L-homoserine (R01771, EC 2.7.1.39). Catalysed by homoserine kinase: IA1_00010.
Step 7: O-Phospho-L-homoserine => L-Cystathionine. Reaction R13363. No gene is listed for this step.
Step 8: L-Cystathionine => L-Homocysteine. L-Cystathionine + H2O <=> L-Homocysteine + Ammonia + Pyruvate (R01286, EC 4.4.1.13). Catalysed by cysteine-S-conjugate beta-lyase: IA1_15270; cysteine-S-conjugate beta-lyase: IA1_07230, IA1_07705.
Step 9: L-Homocysteine => L-Methionine. 5-Methyltetrahydrofolate + L-Homocysteine <=> Tetrahydrofolate + L-Methionine (R00946, EC 2.1.1.13). Catalysed by 5-methyltetrahydrofolate--homocysteine methyltransferase: metH (IA1_20370). Alternatively: 5-Methyltetrahydropteroyltri-L-glutamate + L-Homocysteine <=> Tetrahydropteroyltri-L-glutamate + L-Methionine (R04405, EC 2.1.1.14). Catalysed by 5-methyltetrahydropteroyltriglutamate--homocysteine methyltransferase: IA1_19265.

Cysteine biosynthesis, serine => cysteine (module M00021, complete in this genome):
Step 1: L-Serine <=> O-Acetyl-L-serine. L-Serine + Acetyl-CoA <=> O-Acetyl-L-serine + CoA (R00586, EC 2.3.1.30). Catalysed by serine O-acetyltransferase: cysE (IA1_17980).
Step 2: O-Acetyl-L-serine + Hydrogen sulfide => L-Cysteine. O-Acetyl-L-serine + Hydrogen sulfide <=> L-Cysteine + Acetate (R00897, EC 2.5.1.47). Catalysed by cysteine synthase: IA1_02440, IA1_12135.

Cysteine biosynthesis, methionine => cysteine (module M00609, partly present):
Step 1: L-Methionine => S-Adenosyl-L-methionine. Orthophosphate + Diphosphate + S-Adenosyl-L-methionine <=> ATP + L-Methionine + H2O (R00177, EC 2.5.1.6). Catalysed by S-adenosylmethionine synthetase: IA1_14905.
Step 2: S-Adenosyl-L-methionine => S-Adenosyl-L-homocysteine. Reaction R10404. No gene is listed for this step.
Step 3: S-Adenosyl-L-homocysteine => S-Ribosyl-L-homocysteine. S-Adenosyl-L-homocysteine + H2O <=> S-Ribosyl-L-homocysteine + Adenine (R00194, EC 3.2.2.9). Catalysed by adenosylhomocysteine nucleosidase: IA1_01125.
Step 4: S-Ribosyl-L-homocysteine => L-Homocysteine. S-Ribosyl-L-homocysteine <=> (S)-4,5-Dihydroxypentane-2,3-dione + L-Homocysteine (R01291, EC 4.4.1.21). Catalysed by S-ribosylhomocysteine lyase: IA1_13460.
Step 5: L-Homocysteine => L-Cystathionine. Reaction R10305. No gene is listed for this step.
Step 6: L-Cystathionine <=> L-Cysteine. Reaction R01001. No gene is listed for this step.

Further reactions:
* S-Adenosyl-L-methionine => S-Adenosylmethioninamine. S-Adenosyl-L-methionine + H+ <=> S-Adenosylmethioninamine + CO2 (R00178, EC 4.1.1.50). Catalysed by S-adenosylmethionine decarboxylase: IA1_00880.
* S-Adenosylmethioninamine => 5'-Methylthioadenosine. S-Adenosylmethioninamine + Putrescine <=> 5'-Methylthioadenosine + Spermidine (R01920, EC 2.5.1.16). Catalysed by spermidine synthase: IA1_00885.
* 5'-Methylthioadenosine => 5-Methylthio-D-ribose. 5'-Methylthioadenosine + H2O <=> Adenine + 5-Methylthio-D-ribose (R01401, EC 3.2.2.9). Catalysed by adenosylhomocysteine nucleosidase: IA1_01125.
* 5'-Methylthioadenosine => S-Methyl-5-thio-D-ribose 1-phosphate. 5'-Methylthioadenosine + Orthophosphate <=> Adenine + S-Methyl-5-thio-D-ribose 1-phosphate (R01402, EC 2.4.2.28). Catalysed by purine-nucleoside/S-methyl-5'-thioadenosine phosphorylase / adenosine deaminase: IA1_13035.
* 4-Methylthio-2-oxobutanoic acid => L-Methionine. 4-Methylthio-2-oxobutanoic acid + L-Glutamate <=> L-Methionine + 2-Oxoglutarate (R07396, EC 2.6.1.57). Catalysed by aromatic-amino-acid transaminase: IA1_20680.
* S-Adenosyl-L-methionine => S-Adenosyl-L-homocysteine. S-Adenosyl-L-methionine + DNA cytosine <=> S-Adenosyl-L-homocysteine + 5-Methylcytosine in DNA (R04858, EC 2.1.1.37). Catalysed by DNA (cytosine-5)-methyltransferase 1: IA1_09890.
* L-Homoserine => O-Acetyl-L-homoserine. Acetyl-CoA + L-Homoserine <=> CoA + O-Acetyl-L-homoserine (R01776, EC 2.3.1.31). Catalysed by homoserine O-succinyltransferase/O-acetyltransferase: IA1_20340.
* O-Acetyl-L-homoserine => L-Homocysteine. O-Acetyl-L-homoserine + Thiosulfate + Thioredoxin + H+ <=> L-Homocysteine + Sulfite + Thioredoxin disulfide + Acetate (R02026). Catalysed by cystathionine gamma-synthase: IA1_19950.
* O-Acetyl-L-homoserine => L-Cystathionine. O-Acetyl-L-homoserine + L-Cysteine <=> L-Cystathionine + Acetate (R03217, EC 2.5.1.48). Catalysed by cystathionine gamma-synthase: IA1_19950.
* O-Succinyl-L-homoserine => 2-Oxobutanoate. O-Succinyl-L-homoserine + H2O <=> 2-Oxobutanoate + Succinate + Ammonia (R00999, EC 2.5.1.48). Catalysed by cystathionine gamma-synthase: IA1_19950.
* 2-Oxobutanoate <=> (S)-2-Aminobutanoate. (S)-2-Aminobutanoate + 2-Oxoglutarate <=> 2-Oxobutanoate + L-Glutamate (R10991, EC 2.6.1.42). Catalysed by branched-chain amino acid aminotransferase: IA1_18970.
* (S)-2-Aminobutanoate => gamma-L-Glutamyl-L-2-aminobutyrate. ATP + L-Glutamate + (S)-2-Aminobutanoate <=> ADP + Orthophosphate + gamma-L-Glutamyl-L-2-aminobutyrate (R10993, EC 6.3.2.2). Catalysed by glutamate---cysteine ligase: IA1_13465.
* gamma-L-Glutamyl-L-2-aminobutyrate => Ophthalmate. ATP + gamma-L-Glutamyl-L-2-aminobutyrate + Glycine <=> ADP + Orthophosphate + Ophthalmate (R10994, EC 6.3.2.3). Catalysed by glutathione synthase: IA1_14930.
* O-Succinyl-L-homoserine => L-Homocysteine. O-Succinyl-L-homoserine + Hydrogen sulfide <=> L-Homocysteine + Succinate (R01288, EC 2.5.1.48). Catalysed by cystathionine gamma-synthase: IA1_19950.
* L-Cysteine <=> Pyruvate. L-Cysteine + H2O <=> Hydrogen sulfide + Pyruvate + Ammonia (R00782, EC 4.4.1.13). Catalysed by cysteine-S-conjugate beta-lyase: IA1_15270; cysteine-S-conjugate beta-lyase: IA1_07230, IA1_07705.
* 3-Sulfino-L-alanine => 3-Sulfinylpyruvate. 3-Sulfino-L-alanine + 2-Oxoglutarate <=> 3-Sulfinylpyruvate + L-Glutamate (R02619, EC 2.6.1.1). Catalysed by aspartate aminotransferase: IA1_04860.
* Mercaptopyruvate => Pyruvate. Mercaptopyruvate + Thioredoxin <=> Hydrogen sulfide + Pyruvate + Thioredoxin disulfide (R03105, EC 2.8.1.2). Catalysed by thiosulfate/3-mercaptopyruvate sulfurtransferase: IA1_12660.
* L-Cysteine <=> Mercaptopyruvate. L-Cysteine + 2-Oxoglutarate <=> Mercaptopyruvate + Glutamate (R00896, EC 2.6.1.1). Catalysed by aspartate aminotransferase: IA1_04860.
* L-Cysteate <=> 3-Sulfopyruvate. L-Cysteate + 2-Oxoglutarate <=> 3-Sulfopyruvate + L-Glutamate (R02433, EC 2.6.1.1). Catalysed by aspartate aminotransferase: IA1_04860.
* L-Cysteine <=> D-Cysteine (R00903, EC 5.1.1.10). Catalysed by amino-acid racemase: IA1_14520.
* D-Cysteine => Pyruvate. D-Cysteine + H2O <=> Hydrogen sulfide + Ammonia + Pyruvate (R01874, EC 4.4.1.15). Catalysed by D-cysteine desulfhydrase: IA1_09705.
* L-Cystine => Thiocysteine. L-Cystine + H2O <=> Pyruvate + Ammonia + Thiocysteine (R02408, EC 4.4.1.13). Catalysed by cysteine-S-conjugate beta-lyase: IA1_15270; cysteine-S-conjugate beta-lyase: IA1_07230, IA1_07705.
* L-Serine => Dehydroalanine. L-Serine <=> Dehydroalanine + H2O (R00590, EC 4.3.1.17). Catalysed by L-serine dehydratase: IA1_09070, IA1_10990, IA1_14295, IA1_15675.
* O-Phospho-L-serine <=> 3-Phosphonooxypyruvate. O-Phospho-L-serine + 2-Oxoglutarate <=> 3-Phosphonooxypyruvate + L-Glutamate (R04173, EC 2.6.1.52). Catalysed by phosphoserine aminotransferase: IA1_04755.
* 3-Phosphonooxypyruvate <=> 3-Phospho-D-glycerate. 3-Phospho-D-glycerate + NAD+ <=> 3-Phosphonooxypyruvate + NADH + H+ (R01513, EC 1.1.1.95). Catalysed by D-3-phosphoglycerate dehydrogenase / 2-oxoglutarate reductase: IA1_14765.
* O-Phospho-L-serine => L-Cysteine. O-Phospho-L-serine + Hydrogen sulfide <=> L-Cysteine + Orthophosphate (R07274, EC 2.5.1.47). Catalysed by cysteine synthase: IA1_02440, IA1_12135.
* O-Acetyl-L-serine => S-Sulfo-L-cysteine. O-Acetyl-L-serine + Thiosulfate <=> S-Sulfo-L-cysteine + Acetate (R03132, EC 2.5.1.144). Catalysed by S-sulfo-L-cysteine synthase (O-acetyl-L-serine-dependent): cysM (IA1_12190).
* L-Methionine S-oxide => L-Methionine. L-Methionine + Thioredoxin disulfide + H2O <=> L-Methionine S-oxide + Thioredoxin (R02025, EC 1.8.4.14). Catalysed by L-methionine (R)-S-oxide reductase: IA1_09170.
* (2R)-3-Sulfolactate <=> 3-Sulfopyruvate. (2R)-3-Sulfolactate + NAD+ <=> 3-Sulfopyruvate + NADH + H+ (R07136, EC 1.1.1.37). Catalysed by malate dehydrogenase: IA1_16275.

Modules complete in this genome:
* Cysteine biosynthesis, serine => cysteine (M00021)
* Methionine biosynthesis, aspartate => homoserine => methionine (M00017)
